ModelinRefCondition_gdp_c (bgoli/cbmpy-dev): genome-scale metabolic model of an organism or community that the file does not name
File ModelinRefCondition_gdp_c.xml in the GitHub repository bgoli/cbmpy-dev.
Model "FAMESynFBAModel_5a03c09ddb57799ed03435916b9114e0" (cbmpy_fbc_model) generated with CBMPy (0.7.3.346) on Sun, 09 Oct 2016 21:57:29.

The model has 905 reactions, 817 metabolites and 0 genes. Metabolites by compartment: cytosol 696, periplasm 59, extracellular space 52, thylakoid lumen 10.
The model file names no subsystems; reactions are grouped by the subsystem or pathway that their identifiers have in BiGG, VMH, KEGG or MetaCyc, so a group may be only a fragment of its pathway.

Subsystems (reactions, genes):
- Cell Envelope Biosynthesis: 70, 0
- Cofactor and Prosthetic Group Biosynthesis: 67, 0
- Exchange and demand reactions: 61, 0
- Reactions with no subsystem: 47, 0
- Transport, Outer Membrane Porin: 44, 0
- Nucleotide Salvage Pathway: 40, 0
- Transport: 35, 0
- Arginine and proline metabolism: 34, 0
- Fatty acid biosynthesis: 30, 0
- Glycerophospholipid metabolism: 24, 0
- Transport, Inner Membrane: 23, 0
- Galactolipids metabolism: 23, 0
- Glycolysis / Gluconeogenesis: 22, 0
- Alternate Carbon Metabolism: 19, 0
- Tyrosine, Tryptophan, and Phenylalanine Metabolism: 19, 0
- tRNA charging: 19, 0
- Porphyrin and chlorophyll metabolism: 19, 0
- Purine and Pyrimidine Biosynthesis: 17, 0
- Oxidative Phosphorylation: 16, 0
- Valine, leucine, and isoleucine metabolism: 14, 0
- Carotenoid biosynthesis: 13, 0
- Pentose phosphate pathway: 12, 0
- Folate Metabolism: 12, 0
- Photosynthesis: 11, 0
- Inorganic Ion Transport and Metabolism: 11, 0
- Sulfolipid Biosynthesis: 10, 0
- Histidine metabolism: 10, 0
- Threonine and Lysine Metabolism: 10, 0
- Citric Acid Cycle: 7, 0
- Ubiquinone and other pterpenoids biosynthesis: 7, 0
- Alanine and Aspartate Metabolism: 6, 0
- Cysteine Metabolism: 6, 0
- Glutamate metabolism: 6, 0
- Lipopolysaccharide Biosynthesis / Recycling: 5, 0
- Pyruvate metabolism: 5, 0
- Glyoxylate and dicarboxylate metabolism: 5, 0
- Nitrogen metabolism: 5, 0
- Methionine Metabolism: 5, 0
- Vitamins and Cofactor Biosynthesis: 4, 0
- Riboflavin metabolism: 3, 0
- Starch and sucrose metabolism: 3, 0
- Fructose and mannose metabolism: 3, 0
- Terpenoid backbone biosynthesis: 3, 0
- Methylglyoxal Metabolism: 3, 0
- Anaplerotic Reactions: 3, 0
- Membrane Lipid Metabolism: 3, 0
- Peptidoglycan biosynthesis: 2, 0
- Vitamin B6 metabolism: 2, 0
- Butanoate metabolism: 2, 0
- Glyoxylate Metabolism: 2, 0
- Cofactor biosynthesis: Vitamin B12: 2, 0
- Heme Degradation: 2, 0
- PHB byosynthesis: 2, 0
- Nucleotides: 2, 0
- cyanophycin metabolism: 2, 0
- Central Metabolism: 2, 0
- Steroid biosynthesis: 2, 0
- Purine metabolism: 2, 0
- NAD Metabolism: 2, 0
- Pyrimidine metabolism: 2, 0
- Gluconeogenesis: 2, 0
- Glycine, serine, alanine, and threonine metabolism: 2, 0
- Polyprenyl Metabolism: 2, 0
- Glycogen and sucrose metabolism: 2, 0
- Tyrosine metabolism: 2, 0
- Folate biosynthesis: 2, 0
- Galactose metabolism: 2, 0
- Glutathione metabolism: 2, 0
- Glycine and Serine Metabolism: 2, 0
- Purine synthesis: 2, 0
- Transport: Thylakoid Membrane: 2, 0
- Nucleotide Metabolism: 1, 0
- Tetrahydrobiopterin: 1, 0
- ROS Detoxification: 1, 0
- Respiration: 1, 0
- Carbon fixation: 1, 0
- TCA cycle: 1, 0
- Amino Acid Metabolism: 1, 0
- Sulfur Cysteine and methionine metabolism: 1, 0
- Sterol Metabolism: 1, 0
- beta-Alanine metabolism: 1, 0
- Pyridoxine Metabolism: 1, 0
- Hydrogen production: 1, 0
- Phenylalanine metabolism: 1, 0
- Transport, Outer Membrane: 1, 0
- Cholesterol metabolism: 1, 0
- Thiamin Biosynthesis: 1, 0
- Thiamine metabolism: 1, 0
- CoA Biosynthesis: 1, 0
- Transport, extracellular: 1, 0
- Urea cycle/amino group metabolism: 1, 0
- Calvin cycle/Pentose phosphate pathway: 1, 0
- Biomass and maintenance functions: 1, 0
- IMP Biosynthesis: 1, 0
- Transport, ABC system: 1, 0
- Vitamin B12 metabolism: 1, 0
- COA SYNTHESIS: 1, 0
- Tryptophan metabolism: 1, 0
- Peptidoglycan Metabolism: 1, 0
- Cofactor and Prosthetic Group Biosynthesis, Porphyrin and Chlorophyll Metabolism: 1, 0
- Heme synthesis: 1, 0
- Inositol phosphate metabolism: 1, 0
- Terpenoid Biosynthesis: 1, 0
- Phenylalanine, tyrosine and tryptophan biosynthesis: 1, 0
- Glycerolipid metabolism: 1, 0
- Phylloquinone biosynthesis: 1, 0
- Glycine, serine and threonine metabolism: 1, 0
- Methionine and cysteine metabolism: 1, 0
- UREA CYCLE: 1, 0
- Photorespiration/Glyoxylate Degredation: 1, 0
- Aminosugar metabolism: 1, 0
- Carbohydrate Metabolism: 1, 0

Biomass reaction BiomassLipid: 0.13211 Digalactosyl-diacylglycerol(n-C16) + 0.009757 Digalactosyl-diacylglycerol(n-C16_1) + 0.00226 Digalactosyl-diacylglycerol(n-C18_0) + 0.002953 Digalactosyl-diacylglycerol(n-C18_1) + 0.002953 Digalactosyl-diacylglycerol(n-C18_1) + 0.033727 Digalactosyl-diacylglycerol(n-C18_2) + 0.073361 Digalactosyl-diacylglycerol(n-C18_3) + 0.000963 Digalactosyl-diacylglycerol(n-C18_3) + 0.00398 Digalactosyl-diacylglycerol(n-C18_4) + 0.192938 1,2-Diacyl-3-beta-D-galactosyl-sn-glycerol (n-C16) + 0.01123 1,2-Diacyl-3-beta-D-galactosyl-sn-glycerol (n-C16_1) + 0.000497 1,2-Diacyl-3-beta-D-galactosyl-sn-glycerol (n-C18_0) + 0.004602 1,2-Diacyl-3-beta-D-galactosyl-sn-glycerol (n-C18_1) + 0.004602 1,2-Diacyl-3-beta-D-galactosyl-sn-glycerol (n-C18_1) + 0.061434 1,2-Diacyl-3-beta-D-galactosyl-sn-glycerol (n-C18_2) + 0.091587 1,2-Diacyl-3-beta-D-galactosyl-sn-glycerol (n-C18_3) + 0.00046 1,2-Diacyl-3-beta-D-galactosyl-sn-glycerol (n-C18_3) + 0.002761 1,2-Diacyl-3-beta-D-galactosyl-sn-glycerol (n-C18_4) + 0.05087 Phosphatidylglycerol (dihexadecanoyl, n-C16_0) + 0.000867 Phosphatidylglycerol (dihexadec-9-enoyl, n-C16_1) + 0.001744 Phosphatidylglycerol (dioctadecanoyl, n-C18_0) + 0.003246 Phosphatidylglycerol (dioctadec-9-enoyl, n-C18_1) + 0.003246 Phosphatidylglycerol (dioctadec-enoyl, n-C18_1) + 0.032967 Phosphatidylglycerol (dioctadec-9-12-dienoyl, n-C18_2) + 6e-06 Phosphatidylglycerol (dioctadec-6-9-12-trienoyl, n-C18_3) + 0.008236 Phosphatidylglycerol (dioctadec-9-12-15-trienoyl, n-C18_3) + 6e-06 Phosphatidylglycerol (dioctadec-6-9-12-15-tetraenoyl, n-C18_4) + 0.151958 Sulfoquinovosyldiacylglycerol (n-C16_0) + 0.017555 Sulfoquinovosyldiacylglycerol (n-C16_1) + 0.003336 Sulfoquinovosyldiacylglycerol (n-C18_0) + 0.01952 Sulfoquinovosyldiacylglycerol (n-C18_1) + 0.01952 Sulfoquinovosyldiacylglycerol (n-C18_1) + 0.051887 Sulfoquinovosyldiacylglycerol (n-C18_2) + 0.001606 Sulfoquinovosyldiacylglycerol (n-C18_3) + 0.002224 Sulfoquinovosyldiacylglycerol (n-C18_3) + 6e-06 Sulfoquinovosyldiacylglycerol (n-C18_4) => Biomass Lipid

Biomass reaction BiomassProtein: 0.0849442 L-Alanine + 0.050423 L-Arginine + 0.0405602 L-Asparagine + 0.050323 L-Aspartate + 0.00996374 L-Cysteine + 0.0556556 L-Glutamine + 0.0605881 L-Glutamate + 0.0738726 Glycine + 0.018619 L-Histidine + 0.0628011 L-Isoleucine + 0.114131 L-Leucine + 0.0418688 L-Lysine + 0.0196255 L-Methionine + 0.040158 L-Phenylalanine + 0.0513274 L-Proline + 0.0580707 L-Serine + 0.0549512 L-Threonine + 0.0154991 L-Tryptophan + 0.0291865 L-Tyrosine + 0.0674315 L-Valine + 4.32 ATP + 4.32 H2O => 4.32 ADP + 4.32 Phosphate + 4.32 H+ + Biomass Protein